One subsystem of bin1.mdl (vicru93/Community-scale-metabolic-modelling-in-AD), a genome-scale metabolic model of an organism or community that the file does not name: 3 reactions.
The model file names no subsystems; reactions are grouped by the subsystem or pathway that their identifiers have in BiGG, VMH, KEGG or MetaCyc, so a group may be only a fragment of its pathway.

reaction | equation | compartment | EC | gene rule | PMID
1,4-dihydroxy-2-naphthoate octaprenyltransferase | 1-4-Dihydroxy-2-naphthoate + Farnesylfarnesylgeraniol -> CO2 + PPi + 2-Demethylmenaquinol 8 | cytosol | 2.5.1.74 | - | -
5-demethylubiquinone-8 methyltransferase | 2-Octaprenyl-3-methyl-5-hydroxy-6-methoxy-1,4-benzoquinol + S-Adenosyl-L-methionine -> S-Adenosyl-homocysteine + H+ + Ubiquinol-8 | cytosol | 2.1.1.64 | - | -
2-Octaprenyl-6-methoxy-benzoquinol methylase | S-Adenosyl-L-methionine + 2-Octaprenyl-6-methoxy-1,4-benzoquinol -> S-Adenosyl-homocysteine + H+ + 2-Octaprenyl3-methyl-6-methoxy- 1,4-benzoquinol | cytosol | 2.1.1.201 | - | -

Subsystem: superpathway of chorismate metabolism